Ascorbate and aldarate metabolism - Vibrio parahaemolyticus O1:Kuk FDA_R31
KEGG pathway vpf00053
Organism: Vibrio parahaemolyticus O1:Kuk FDA_R31 (Prokaryotes > Bacteria > other Gammaproteobacteria > Vibrio)
Derived from the reference map by orthology, which does not show that the pathway is active here.
Class: Metabolism > Carbohydrate metabolism

[UDP-GlcA/GalA biosynthesis, UDP-Glc => UDP-GlcA => UDP-GalA (module M00999, complete in this genome)]
Step 1: UDP-glucose => UDP-glucuronate. UDP-glucose + H2O + 2 NAD+ <=> UDP-glucuronate + 2 NADH + 2 H+ (R00286, EC 1.1.1.22). Catalysed by UDPglucose 6-dehydrogenase: M634_03180.
Step 2: UDP-glucuronate <=> UDP-D-galacturonate (R01385, EC 5.1.3.6). Catalysed by UDP-glucuronate 4-epimerase: M634_12310.

[Further reactions]
* Ascorbate => L-Ascorbate 6-phosphate. Protein N(pi)-phospho-L-histidine + Ascorbate <=> Protein histidine + L-Ascorbate 6-phosphate (R07671, EC 2.7.1.194). Catalysed by ascorbate PTS system EIIA or EIIAB component: M634_19330; ascorbate PTS system EIIB component: M634_19325; ascorbate PTS system EIIC component: M634_19320.
* L-Ribulose 5-phosphate <=> D-Xylulose 5-phosphate (R05850, EC 5.1.3.4). Catalysed by L-ribulose-5-phosphate 4-epimerase: sgaE (M634_17835).
* 2,5-Dioxopentanoate <=> 2-Oxoglutarate. 2,5-Dioxopentanoate + NADP+ + H2O <=> 2-Oxoglutarate + NADPH + H+ (R00264, EC 1.2.1.26). Catalysed by 2,5-dioxopentanoate dehydrogenase: M634_08555.

[Modules complete in this genome]
* UDP-GlcA/GalA biosynthesis, UDP-Glc => UDP-GlcA => UDP-GalA (M00999)
